A KEGG organism pathway
Organism: Prochlorococcus marinus subsp. pastoris CCMP1986 (Prokaryotes > Bacteria > Cyanobacteriota > Prochlorococcus)
The steps and any description are KEGG's general ones. This genome's genes are matched to them by orthology.

## Reactions
- (S)-2-Hydroxyglutarate => 2-Oxoglutarate. (S)-2-Hydroxyglutarate + Quinone <=> 2-Oxoglutarate + Hydroquinone (R12217, EC 1.1.5.13). Catalysed by (S)-2-hydroxyglutarate dehydrogenase: PMM1215.
- Enzyme N6-(dihydrolipoyl)lysine => Enzyme N6-(lipoyl)lysine. Enzyme N6-(dihydrolipoyl)lysine + NAD+ <=> Enzyme N6-(lipoyl)lysine + NADH + H+ (R07618, EC 1.8.1.4). Catalysed by dihydrolipoyl dehydrogenase: lpdA (PMM1298).
- 4-Trimethylammoniobutanal => 4-Trimethylammoniobutanoate. 4-Trimethylammoniobutanal + NAD+ + H2O <=> 4-Trimethylammoniobutanoate + NADH + H+ (R03283, EC 1.2.1.3). Catalysed by aldehyde dehydrogenase (NAD+): PMM0331.

This pathway is Lysine degradation - Prochlorococcus marinus subsp. pastoris CCMP1986.
KEGG pathway pmm00310
Class: Metabolism > Amino acid metabolism
